palmitoleate biosynthesis I (from (5Z)-dodec-5-enoate) in an organism or community that the file does not name
Subsystem of GCA_002925905.1 (dienerlab/2026_strain_course), a genome-scale metabolic model of an organism or community that the file does not name. It holds 80 reactions and 14 genes.

1. Dodecanoyl-[acyl-carrier protein]:malonyl-CoA C-acyltransferase(decarboxylating, oxoacyl- and enoyl-reducing), EC 1.3.1.9
   H+ + NADH + (2E)-Dodecenoyl-[acp] -> NAD + Dodecanoyl-ACP  (cytosol)
   Genes: PRDB01000002_1_336 or PRDB01000021_1_31
   KEGG R04724; MetaNetX MNXR109080

2. dodecanoyl-[acyl-carrier-protein]:malonyl-[acyl-carrier-protein] C-acyltransferase (decarboxylating), EC 2.3.1.179, 2.3.1.41
   H+ + Dodecanoyl-ACP + Malonyl-acyl-carrierprotein- -> CO2 + 3-oxotetradecanoyl-acp + ACP  (cytosol)
   Genes: PRDB01000002_1_336 or PRDB01000009_1_46 or PRDB01000011_1_113 or PRDB01000011_1_117 or PRDB01000020_1_105
   KEGG R04726; MetaNetX MNXR109082

3. (3R)-3-Hydroxytetradecanoyl-[acyl-carrier-protein]:NADP+ oxidoreductase, EC 1.1.1.100
   NADP + HMA <-> H+ + NADPH + 3-oxotetradecanoyl-acp  (cytosol)
   Genes: PRDB01000002_1_336 or PRDB01000004_1_486 or PRDB01000011_1_115
   KEGG R04566; MetaNetX MNXR94944

4. Dodecanoyl-[acyl-carrier-protein] hydrolase, EC 3.1.2.14
   H2O + Dodecanoyl-ACP -> H+ + ACP + ddca  (cytosol)
   Genes: PRDB01000004_1_465 or PRDB01000010_1_166 or PRDB01000010_1_174 or PRDB01000031_1_36
   KEGG R04014; MetaNetX MNXR108591

5. (3R)-3-Hydroxybutanoyl-[acyl-carrier-protein] hydro-lyase, EC 4.2.1.59
   (R)-3-Hydroxybutanoyl-[acyl-carrier protein] -> H2O + But-2-enoyl-[acyl-carrier protein]  (cytosol)
   Genes: PRDB01000001_1_1161 or PRDB01000017_1_95
   KEGG R04428; MetaNetX MNXR94886

6. Butyryl-[acyl-carrier protein]:malonyl-CoA C-acyltransferase(decarboxylating, oxoacyl- and enoyl-reducing), EC 1.3.1.9
   H+ + NADH + But-2-enoyl-[acyl-carrier protein] -> NAD + Butyryl-ACP  (cytosol)
   Genes: PRDB01000002_1_336 or PRDB01000021_1_31
   KEGG R04429; MetaNetX MNXR108883

7. butyryl-[acyl-carrier protein]:malonyl-[acyl-carrier-protein] C-acyltransferase (decarboxylating), EC 2.3.1.179, 2.3.1.41
   H+ + Butyryl-ACP + Malonyl-acyl-carrierprotein- -> CO2 + 3-Oxohexanoyl-[acp] + ACP  (cytosol)
   Genes: PRDB01000002_1_336 or PRDB01000009_1_46 or PRDB01000011_1_113 or PRDB01000011_1_117 or PRDB01000020_1_105
   KEGG R04952; MetaNetX MNXR109245

8. (3R)-3-Hydroxyhexanoyl-[acyl-carrier-protein]:NADP+ oxidoreductase, EC 1.1.1.100
   NADP + D-3-Hydroxyhexanoyl-[acp] <-> H+ + NADPH + 3-Oxohexanoyl-[acp]  (cytosol)
   Genes: PRDB01000002_1_336 or PRDB01000004_1_486 or PRDB01000011_1_115
   KEGG R04953; MetaNetX MNXR94952

9. 3-hydroxyacyl-[acyl-carrier-protein] dehydratase (n-C4:0), EC 4.2.1.59
   (R)-3-Hydroxyacyl-[acyl-carrier protein] <-> H2O + But-2-enoyl-[acyl-carrier protein]  (cytosol)
   Genes: PRDB01000001_1_1161 or PRDB01000017_1_95

10. (3R)-3-Hydroxybutanoyl-[acyl-carrier-protein] hydro-lyase, EC 4.2.1.59
   D-3-Hydroxyhexanoyl-[acp] <-> H2O + (2E)-Hexenoyl-[acp]  (cytosol)
   Genes: PRDB01000001_1_1161 or PRDB01000002_1_336 or PRDB01000017_1_95
   KEGG R04954; MetaNetX MNXR94887

11. Hexanoyl-[acyl-carrier protein]:malonyl-CoA C-acyltransferase(decarboxylating, oxoacyl- and enoyl-reducing), EC 1.3.1.9
   H+ + NADH + (2E)-Hexenoyl-[acp] -> NAD + Hexanoyl-ACP  (cytosol)
   Genes: PRDB01000002_1_336 or PRDB01000021_1_31
   KEGG R04955; MetaNetX MNXR109246

12. hexanoyl-[acyl-carrier protein]:malonyl-[acyl-carrier-protein] C-acyltransferase (decarboxylating), EC 2.3.1.179, 2.3.1.41
   H+ + Hexanoyl-ACP + Malonyl-acyl-carrierprotein- -> CO2 + 3-oxooctanoyl-acp + ACP  (cytosol)
   Genes: PRDB01000002_1_336 or PRDB01000009_1_46 or PRDB01000011_1_113 or PRDB01000011_1_117 or PRDB01000020_1_105
   KEGG R04957; MetaNetX MNXR109248

13. (3R)-3-Hydroxyoctanoyl-[acyl-carrier-protein]:NADP+ oxidoreductase, EC 1.1.1.100
   NADP + (R)-3-Hydroxyoctanoyl-[acyl-carrier protein] <-> H+ + NADPH + 3-oxooctanoyl-acp  (cytosol)
   Genes: PRDB01000002_1_336 or PRDB01000004_1_486 or PRDB01000011_1_115
   KEGG R04536; MetaNetX MNXR94953

14. (3R)-3-Hydroxypalmitoyl-[acyl-carrier-protein] hydro-lyase, EC 4.2.1.59
   R-3-hydroxypalmitoyl-acyl-carrierprotein- <-> H2O + (2E)-Hexadecenoyl-[acp]  (cytosol)
   Genes: PRDB01000001_1_1161 or PRDB01000002_1_336 or PRDB01000017_1_95
   KEGG R04544; MetaNetX MNXR94881

15. Hexadecanoyl-[acyl-carrier protein]:malonyl-CoA C-acyltransferase(decarboxylating, oxoacyl- and enoyl-reducing), EC 1.3.1.9
   H+ + NADH + (2E)-Hexadecenoyl-[acp] -> NAD + hexadecanoyl-acp  (cytosol)
   Genes: PRDB01000002_1_336 or PRDB01000021_1_31
   KEGG R04969; MetaNetX MNXR109258

16. trans hexadecenoyl-[acp] reductase, EC 1.3.1.9
   H+ + NADH + (2E)-Hexadecenoyl-[acp] -> NAD + Palmitoyl-ACP  (cytosol)
   Genes: PRDB01000021_1_31

17. 3-oxoacyl-[acyl-carrier-protein] synthase (n-C18:0), EC 2.3.1.179, 2.3.1.41
   H+ + Malonyl-acyl-carrierprotein- + Palmitoyl-ACP -> CO2 + ACP + 3-Oxooctadecanoyl-[acyl-carrier protein]  (cytosol)
   Genes: PRDB01000009_1_46 or PRDB01000011_1_113 or PRDB01000020_1_105

18. 3-oxoacyl-[acyl-carrier-protein] reductase (n-C18:0), EC 1.1.1.100
   H+ + NADPH + 3-Oxooctadecanoyl-[acyl-carrier protein] <-> NADP + R-3-Hydroxyoctadecanoyl-acyl-carrierprotein-  (cytosol)
   Genes: PRDB01000004_1_486 or PRDB01000011_1_115

19. 3-hydroxyacyl-[acyl-carrier-protein] dehydratase (n-C18:0), EC 4.2.1.59
   R-3-Hydroxyoctadecanoyl-acyl-carrierprotein- -> H2O + trans-octadec-2-enoyl-[acyl-carrier protein]  (cytosol)
   Genes: PRDB01000001_1_1161 or PRDB01000017_1_95
   KEGG R07764; MetaNetX MNXR94883

20. (3R)-3-Hydroxybutanoyl-[acyl-carrier-protein] hydro-lyase, EC 4.2.1.59
   (R)-3-Hydroxyoctanoyl-[acyl-carrier protein] -> H2O + (2E)-Octenoyl-[acp]  (cytosol)
   Genes: PRDB01000001_1_1161 or PRDB01000002_1_336 or PRDB01000017_1_95
   KEGG R04537; MetaNetX MNXR94888

21. Octanoyl-[acyl-carrier protein]:malonyl-CoA C-acyltransferase(decarboxylating, oxoacyl- and enoyl-reducing), EC 1.3.1.9
   H+ + NADH + (2E)-Octenoyl-[acp] -> NAD + Octanoyl-ACP  (cytosol)
   Genes: PRDB01000002_1_336 or PRDB01000021_1_31
   KEGG R04958; MetaNetX MNXR109249

22. Octanoyl-[acyl-carrier protein]:malonyl-[acyl-carrier-protein] C-acyltransferase (decarboxylating), EC 2.3.1.179, 2.3.1.41
   H+ + Octanoyl-ACP + Malonyl-acyl-carrierprotein- -> CO2 + 3-oxodecanoyl-acp + ACP  (cytosol)
   Genes: PRDB01000002_1_336 or PRDB01000009_1_46 or PRDB01000011_1_113 or PRDB01000011_1_117 or PRDB01000020_1_105
   KEGG R04960; MetaNetX MNXR109251

23. (3R)-3-Hydroxydecanoyl-[acyl-carrier-protein]:NADP+ oxidoreductase, EC 1.1.1.100
   H+ + NADPH + 3-oxodecanoyl-acp -> NADP + (R)-3-Hydroxydecanoyl-[acyl-carrier protein]  (cytosol)
   Genes: PRDB01000002_1_336 or PRDB01000004_1_486 or PRDB01000011_1_115
   KEGG R04534; MetaNetX MNXR94941

24. (3R)-3-Hydroxybutanoyl-[acyl-carrier-protein] hydro-lyase, EC 4.2.1.59
   (R)-3-Hydroxydecanoyl-[acyl-carrier protein] <-> H2O + (2E)-Decenoyl-[acp]  (cytosol)
   Genes: PRDB01000001_1_1161 or PRDB01000002_1_336 or PRDB01000017_1_95
   KEGG R04535; MetaNetX MNXR94876

25. Decanoyl-[acyl-carrier protein]:malonyl-CoA C-acyltransferase(decarboxylating, oxoacyl- and enoyl-reducing), EC 1.3.1.9
   H+ + NADH + (2E)-Decenoyl-[acp] -> NAD + Decanoyl-ACP  (cytosol)
   Genes: PRDB01000002_1_336 or PRDB01000021_1_31
   KEGG R04961; MetaNetX MNXR109252

26. Decanoyl-[acyl-carrier protein]:malonyl-[acyl-carrier-protein] C-acyltransferase (decarboxylating), EC 2.3.1.179, 2.3.1.41
   H+ + Decanoyl-ACP + Malonyl-acyl-carrierprotein- -> CO2 + 3-oxododecanoyl-acp + ACP  (cytosol)
   Genes: PRDB01000002_1_336 or PRDB01000009_1_46 or PRDB01000011_1_113 or PRDB01000011_1_117 or PRDB01000020_1_105
   KEGG R04963; MetaNetX MNXR109254

27. (3R)-3-Hydroxydodecanoyl-[acyl-carrier-protein]:NADP+ oxidoreductase, EC 1.1.1.100
   NADP + D-3-Hydroxydodecanoyl-[acp] <-> H+ + NADPH + 3-oxododecanoyl-acp  (cytosol)
   Genes: PRDB01000002_1_336 or PRDB01000004_1_486 or PRDB01000011_1_115
   KEGG R04964; MetaNetX MNXR94942

28. fatty-acyl-ACP hydrolase, EC 3.1.2.14
   H2O + Decanoyl-ACP -> H+ + ACP + Decanoate  (cytosol)
   Genes: PRDB01000010_1_174
   KEGG R08158; MetaNetX MNXR111735

29. fatty-acyl-ACP hydrolase, EC 3.1.2.14
   H2O + Octanoyl-ACP -> H+ + ACP + octanoate  (cytosol)
   Genes: PRDB01000010_1_174
   KEGG R08157; MetaNetX MNXR111734

30. (3R)-3-Hydroxypalmitoyl-[acyl-carrier-protein] hydro-lyase, EC 4.2.1.59
   HMA <-> H2O + (2E)-Tetradecenoyl-[acp]  (cytosol)
   Genes: PRDB01000001_1_1161 or PRDB01000002_1_336 or PRDB01000017_1_95
   KEGG R04568; MetaNetX MNXR94879

31. Tetradecanoyl-[acyl-carrier protein]:malonyl-CoA C-acyltransferase(decarboxylating, oxoacyl- and enoyl-reducing), EC 1.3.1.9
   H+ + NADH + (2E)-Tetradecenoyl-[acp] -> NAD + Myristoyl-ACP  (cytosol)
   Genes: PRDB01000002_1_336 or PRDB01000021_1_31
   KEGG R04966; MetaNetX MNXR109255

32. Tetradecanoyl-[acyl-carrier protein]:malonyl-[acyl-carrier-protein] C-acyltransferase (decarboxylating), EC 2.3.1.179, 2.3.1.41
   H+ + Myristoyl-ACP + Malonyl-acyl-carrierprotein- -> CO2 + 3-oxohexadecanoyl-acp + ACP  (cytosol)
   Genes: PRDB01000002_1_336 or PRDB01000009_1_46 or PRDB01000011_1_113 or PRDB01000011_1_117 or PRDB01000020_1_105
   KEGG R04968; MetaNetX MNXR109257

33. (3R)-3-Hydroxypalmitoyl-[acyl-carrier-protein]:NADP+ oxidoreductase, EC 1.1.1.100
   NADP + R-3-hydroxypalmitoyl-acyl-carrierprotein- <-> H+ + NADPH + 3-oxohexadecanoyl-acp  (cytosol)
   Genes: PRDB01000002_1_336 or PRDB01000004_1_486 or PRDB01000011_1_115
   KEGG R04543; MetaNetX MNXR94946

34. fatty-acyl-ACP hydrolase, EC 3.1.2.14
   H2O + Myristoyl-ACP -> H+ + ACP + Myristic acid  (cytosol)
   Genes: PRDB01000010_1_174
   KEGG R08159; MetaNetX MNXR111736

35. (3R)-3-Hydroxybutanoyl-[acyl-carrier protein]:NADP+ oxidoreductase, EC 1.1.1.100
   NADP + (R)-3-Hydroxybutanoyl-[acyl-carrier protein] <-> H+ + NADPH + Acetoacetyl-ACP  (cytosol)
   Genes: PRDB01000002_1_336 or PRDB01000004_1_486 or PRDB01000011_1_115
   KEGG R04533; MetaNetX MNXR94951

36. Acyl-[acyl-carrier-protein]:malonyl-[acyl-carrier-protein] C-acyltransferase (decarboxylating), EC 2.3.1.179, 2.3.1.41
   H+ + Malonyl-acyl-carrierprotein- + Acetyl-ACP -> CO2 + Acetoacetyl-ACP + ACP  (cytosol)
   Genes: PRDB01000002_1_336 or PRDB01000009_1_46 or PRDB01000011_1_113 or PRDB01000011_1_117 or PRDB01000020_1_105
   KEGG R04355; MetaNetX MNXR100912

37. 4-methyl-3-oxo-hexanoyl-ACP:NADP+ oxidoreductase, EC 1.1.1.100
   H+ + NADPH + 4-methyl-3-oxo-hexanoyl-ACP <-> NADP + 4-methyl-3-hydroxy-hexanoyl-ACP  (cytosol)
   Genes: PRDB01000004_1_486 or PRDB01000011_1_115

38. 6-methyl-3-oxo-octanoyl-ACP:NADP+ oxidoreductase, EC 1.1.1.100
   H+ + NADPH + 6-methyl-3-oxo-octanoyl-ACP <-> NADP + 6-methyl-3-hydroxy-octanoyl-ACP  (cytosol)
   Genes: PRDB01000004_1_486 or PRDB01000011_1_115

39. 8-methyl-3-oxo-decanoyl-ACP:NADP+ oxidoreductase, EC 1.1.1.100
   H+ + NADPH + 8-methyl-3-oxo-decanoyl-ACP <-> NADP + 8-methyl-3-hydroxy-decanoyl-ACP  (cytosol)
   Genes: PRDB01000004_1_486 or PRDB01000011_1_115

40. 10-methyl-3-oxo-dodecanoyl-ACP:NADP+ oxidoreductase, EC 1.1.1.100
   H+ + NADPH + 10-methyl-3-oxo-dodecanoyl-ACP <-> NADP + 10-methyl-3-hydroxy-dodecanoyl-ACP  (cytosol)
   Genes: PRDB01000004_1_486 or PRDB01000011_1_115

41. 12-methyl-3-oxo-tetra-decanoyl-ACP:NADP+ oxidoreductase, EC 1.1.1.100
   H+ + NADPH + 12-methyl-3-oxo-tetra-decanoyl-ACP <-> NADP + 12-methyl-3-hydroxy-tetra-decanoyl-ACP  (cytosol)
   Genes: PRDB01000004_1_486 or PRDB01000011_1_115

42. 14-methyl-3-oxo-hexa-decanoyl-ACP:NADP+ oxidoreductase, EC 1.1.1.100
   H+ + NADPH + 14-methyl-3-oxo-hexa-decanoyl-ACP <-> NADP + 14-methyl-3-hydroxy-hexa-decanoyl-ACP  (cytosol)
   Genes: PRDB01000004_1_486 or PRDB01000011_1_115

43. 5-methyl-3-oxo-hexanoyl-ACP:NADP+ oxidoreductase, EC 1.1.1.100
   H+ + NADPH + 5-methyl-3-oxo-hexanoyl-ACP <-> NADP + 5-methyl-3-hydroxy-hexanoyl-ACP  (cytosol)
   Genes: PRDB01000004_1_486 or PRDB01000011_1_115

44. 7-methyl-3-oxo-octanoyl-ACP:NADP+ oxidoreductase, EC 1.1.1.100
   H+ + NADPH + 7-methyl-3-oxo-octanoyl-ACP <-> NADP + 7-methyl-3-hydroxy-octanoyl-ACP  (cytosol)
   Genes: PRDB01000004_1_486 or PRDB01000011_1_115

45. 9-methyl-3-oxo-decanoyl-ACP:NADP+ oxidoreductase, EC 1.1.1.100
   H+ + NADPH + 9-methyl-3-oxo-decanoyl-ACP <-> NADP + 9-methyl-3-hydroxy-decanoyl-ACP  (cytosol)
   Genes: PRDB01000004_1_486 or PRDB01000011_1_115

46. 11-methyl-3-oxo-dodecanoyl-ACP:NADP+ oxidoreductase, EC 1.1.1.100
   H+ + NADPH + 11-methyl-3-oxo-dodecanoyl-ACP <-> NADP + 11-methyl-3-hydroxy-dodecanoyl-ACP  (cytosol)
   Genes: PRDB01000004_1_486 or PRDB01000011_1_115

47. 13-methyl-3-oxo-tetra-decanoyl-ACP:NADP+ oxidoreductase, EC 1.1.1.100
   H+ + NADPH + 13-methyl-3-oxo-tetra-decanoyl-ACP <-> NADP + 13-methyl-3-hydroxy-tetra-decanoyl-ACP  (cytosol)
   Genes: PRDB01000004_1_486 or PRDB01000011_1_115

48. 15-methyl-3-oxo-hexa-decanoyl-ACP:NADP+ oxidoreductase, EC 1.1.1.100
   H+ + NADPH + 15-methyl-3-oxo-hexa-decanoyl-ACP <-> NADP + 15-methyl-3-hydroxy-hexa-decanoyl-ACP  (cytosol)
   Genes: PRDB01000004_1_486 or PRDB01000011_1_115

49. 4-methyl-3-oxo-pentanoyl-ACP:NADP+ oxidoreductase, EC 1.1.1.100
   H+ + NADPH + 4-methyl-3-oxo-pentanoyl-ACP <-> NADP + 4-methyl-3-hydroxy-pentanoyl-ACP  (cytosol)
   Genes: PRDB01000004_1_486 or PRDB01000011_1_115

50. 6-methyl-3-oxo-heptanoyl-ACP:NADP+ oxidoreductase, EC 1.1.1.100
   H+ + NADPH + 6-methyl-3-oxo-heptanoyl-ACP <-> NADP + 6-methyl-3-hydroxy-heptanoyl-ACP  (cytosol)
   Genes: PRDB01000004_1_486 or PRDB01000011_1_115

51. 8-methyl-3-oxo-nonanoyl-ACP:NADP+ oxidoreductase, EC 1.1.1.100
   H+ + NADPH + 8-methyl-3-oxo-nonanoyl-ACP <-> NADP + 8-methyl-3-hydroxy-nonanoyl-ACP  (cytosol)
   Genes: PRDB01000004_1_486 or PRDB01000011_1_115

52. 10-methyl-3-oxo-undecanoyl-ACP:NADP+ oxidoreductase, EC 1.1.1.100
   H+ + NADPH + 10-methyl-3-oxo-undecanoyl-ACP <-> NADP + 10-methyl-3-hydroxy-undecanoyl-ACP  (cytosol)
   Genes: PRDB01000004_1_486 or PRDB01000011_1_115

53. 12-methyl-3-oxo-tridecanoyl-ACP:NADP+ oxidoreductase, EC 1.1.1.100
   H+ + NADPH + 12-methyl-3-oxo-tridecanoyl-ACP <-> NADP + 12-methyl-3-hydroxy-tridecanoyl-ACP  (cytosol)
   Genes: PRDB01000004_1_486 or PRDB01000011_1_115

54. 14-methyl-3-oxo-pentadecanoyl-ACP:NADP+ oxidoreductase, EC 1.1.1.100
   H+ + NADPH + 14-methyl-3-oxo-pentadecanoyl-ACP <-> NADP + 14-methyl-3-hydroxy-pentadecanoyl-ACP  (cytosol)
   Genes: PRDB01000004_1_486 or PRDB01000011_1_115

55. 3-Hydroxyoctodecanoyl-ACP:NADP+ oxidoreductase, EC 1.1.1.100
   H+ + NADPH + 3-Oxooctodecanoyl-ACP <-> NADP + 3-Hydroxyoctodecanoyl-ACP  (cytosol)
   Genes: PRDB01000004_1_486 or PRDB01000011_1_115

56. acyl-[acyl-carrier-protein]:NAD+ oxidoreductase, EC 1.3.1.9
   H+ + NADH + trans-2,3-Dehydroacyl-[acyl-carrier protein] -> NAD + Acyl-[acyl-carrier protein]  (cytosol)
   Genes: PRDB01000021_1_31
   KEGG R01403; MetaNetX MNXR106970

57. (3R)-3-Hydroxypalmitoyl-[acyl-carrier protein] hydro-lyase, EC 4.2.1.59
   R-3-hydroxypalmitoyl-acyl-carrierprotein- <-> H2O + 2-Hexadecenoyl-[acyl-carrier protein]  (cytosol)
   Genes: PRDB01000001_1_1161 or PRDB01000017_1_95

58. rxn07579, EC 1.3.1.9
   H+ + NADH + (2E)-Octadecenoyl-[acp] -> NAD + Stearoyl-[acyl-carrier protein]  (cytosol)
   Genes: PRDB01000021_1_31
   KEGG R07765; MetaNetX MNXR111353

59. 3-oxoacyl-[acyl-carrier-protein] synthase (n-C12:1), EC 2.3.1.179, 2.3.1.41
   H+ + Malonyl-acyl-carrierprotein- + cis-dec-3-enoyl-[acyl-carrier protein] -> CO2 + ACP + 3-oxo-cis-dodec-5-enoyl-[acyl-carrier protein]  (cytosol)
   Genes: PRDB01000009_1_46 or PRDB01000011_1_113 or PRDB01000020_1_105

60. 3-oxoacyl-[acyl-carrier-protein] reductase (n-C12:1), EC 1.1.1.100
   H+ + NADPH + 3-oxo-cis-dodec-5-enoyl-[acyl-carrier protein] <-> NADP + (R)-3-hydroxy-cis-dodec-5-enoyl-[acyl-carrier protein]  (cytosol)
   Genes: PRDB01000004_1_486 or PRDB01000011_1_115

61. 3-hydroxyacyl-[acyl-carrier-protein] dehydratase (n-C12:1), EC 4.2.1.59
   (R)-3-hydroxy-cis-dodec-5-enoyl-[acyl-carrier protein] -> H2O + trans-3-cis-5-dodecenoyl-[acyl-carrier protein]  (cytosol)
   Genes: PRDB01000001_1_1161 or PRDB01000017_1_95

62. enoyl-[acyl-carrier-protein] reductase (NADH) (n-C12:1), EC 1.3.1.9
   H+ + NADH + trans-3-cis-5-dodecenoyl-[acyl-carrier protein] <-> NAD + cis-dodec-5-enoyl-[acyl-carrier protein]  (cytosol)
   Genes: PRDB01000021_1_31

63. 3-oxoacyl-[acyl-carrier-protein] synthase (n-C14:1), EC 2.3.1.179, 2.3.1.41
   H+ + Malonyl-acyl-carrierprotein- + cis-dodec-5-enoyl-[acyl-carrier protein] -> CO2 + ACP + 3-oxo-cis-myristol-7-eoyl-[acyl-carrier protein]  (cytosol)
   Genes: PRDB01000009_1_46 or PRDB01000011_1_113 or PRDB01000020_1_105

64. 3-oxoacyl-[acyl-carrier-protein] reductase (n-C14:1), EC 1.1.1.100
   H+ + NADPH + 3-oxo-cis-myristol-7-eoyl-[acyl-carrier protein] <-> NADP + (R)-3-hydroxy-cis-myristol-7-eoyl-[acyl-carrier protein]  (cytosol)
   Genes: PRDB01000004_1_486 or PRDB01000011_1_115

65. 3-hydroxyacyl-[acyl-carrier-protein] dehydratase (n-C14:1), EC 4.2.1.59
   (R)-3-hydroxy-cis-myristol-7-eoyl-[acyl-carrier protein] -> H2O + trans-3-cis-7-myristoleoyl-[acyl-carrier protein]  (cytosol)
   Genes: PRDB01000001_1_1161 or PRDB01000017_1_95

66. enoyl-[acyl-carrier-protein] reductase (NADH) (n-C14:1), EC 1.3.1.9
   H+ + NADH + trans-3-cis-7-myristoleoyl-[acyl-carrier protein] <-> NAD + Tetradecenoyl-ACP  (cytosol)
   Genes: PRDB01000021_1_31

67. 3-oxoacyl-[acyl-carrier-protein] synthase (n-C16:1), EC 2.3.1.179, 2.3.1.41
   H+ + Malonyl-acyl-carrierprotein- + Tetradecenoyl-ACP -> CO2 + ACP + 3-oxo-cis-palm-9-eoyl-[acyl-carrier protein]  (cytosol)
   Genes: PRDB01000009_1_46 or PRDB01000011_1_113 or PRDB01000020_1_105

68. 3-oxoacyl-[acyl-carrier-protein] reductase (n-C16:1), EC 1.1.1.100
   H+ + NADPH + 3-oxo-cis-palm-9-eoyl-[acyl-carrier protein] <-> NADP + (R)-3-hydroxy-cis-palm-9-eoyl-[acyl-carrier protein]  (cytosol)
   Genes: PRDB01000004_1_486 or PRDB01000011_1_115

69. 3-hydroxyacyl-[acyl-carrier-protein] dehydratase (n-C16:1), EC 4.2.1.59
   (R)-3-hydroxy-cis-palm-9-eoyl-[acyl-carrier protein] -> H2O + trans-3-cis-9-palmitoleoyl-[acyl-carrier protein]  (cytosol)
   Genes: PRDB01000001_1_1161 or PRDB01000017_1_95

70. enoyl-[acyl-carrier-protein] reductase (NADH) (n-C16:1), EC 1.3.1.9
   H+ + NADH + trans-3-cis-9-palmitoleoyl-[acyl-carrier protein] <-> NAD + Hexadecenoyl-ACP  (cytosol)
   Genes: PRDB01000021_1_31

71. 3-oxoacyl-[acyl-carrier-protein] synthase (n-C18:1), EC 2.3.1.179, 2.3.1.41
   H+ + Malonyl-acyl-carrierprotein- + Hexadecenoyl-ACP -> CO2 + ACP + 3-oxo-cis-vacc-11-enoyl-[acyl-carrier protein]  (cytosol)
   Genes: PRDB01000009_1_46 or PRDB01000011_1_113 or PRDB01000020_1_105

72. 3-oxoacyl-[acyl-carrier-protein] reductase (n-C18:1), EC 1.1.1.100
   H+ + NADPH + 3-oxo-cis-vacc-11-enoyl-[acyl-carrier protein] <-> NADP + (R)-3-hydroxy-cis-vacc-11-enoyl-[acyl-carrier protein]  (cytosol)
   Genes: PRDB01000004_1_486 or PRDB01000011_1_115

73. 3-hydroxyacyl-[acyl-carrier-protein] dehydratase (n-C18:1), EC 4.2.1.59
   (R)-3-hydroxy-cis-vacc-11-enoyl-[acyl-carrier protein] -> H2O + trans-3-cis-11-vacceoyl-[acyl-carrier protein]  (cytosol)
   Genes: PRDB01000001_1_1161 or PRDB01000017_1_95

74. enoyl-[acyl-carrier-protein] reductase (NADH) (n-C18:1), EC 1.3.1.9
   H+ + NADH + trans-3-cis-11-vacceoyl-[acyl-carrier protein] <-> NAD + Octadecenoyl-ACP  (cytosol)
   Genes: PRDB01000021_1_31

75. fatty-acyl-ACP hydrolase, EC 3.1.2.14
   H2O + Octadecanoyl-ACP -> H+ + ACP + ocdca  (cytosol)
   Genes: PRDB01000010_1_174

76. b-ketoacyl synthetase (Iso-C14:0), EC 2.3.1.179, 2.3.1.41
   12 H+ + 8 NADPH + 4 Malonyl-acyl-carrierprotein- + Iso-C6:0 ACP -> 4 H2O + 4 CO2 + 8 NADP + 4 ACP + Iso-C14:0 ACP  (cytosol)
   Genes: PRDB01000009_1_46 or PRDB01000011_1_113 or PRDB01000020_1_105

77. b-ketoacyl synthetase (Iso-C15:0), EC 2.3.1.179, 2.3.1.41
   12 H+ + 8 NADPH + 4 Malonyl-acyl-carrierprotein- + Iso-C7:0 ACP -> 4 H2O + 4 CO2 + 8 NADP + 4 ACP + iso-C15:0 ACP  (cytosol)
   Genes: PRDB01000009_1_46 or PRDB01000011_1_113 or PRDB01000020_1_105

78. b-ketoacyl synthetase (C15:0), EC 2.3.1.179, 2.3.1.41
   15 H+ + 10 NADPH + 5 Malonyl-acyl-carrierprotein- + Fatty Acid (n-C5:0 ACP) -> 5 H2O + 5 CO2 + 10 NADP + 5 ACP + pentadecanoyl-ACP (n-C15:0ACP)  (cytosol)
   Genes: PRDB01000009_1_46 or PRDB01000011_1_113 or PRDB01000020_1_105

79. b-ketoacyl synthetase (Iso-C16:0), EC 2.3.1.179, 2.3.1.41
   15 H+ + 10 NADPH + 5 Malonyl-acyl-carrierprotein- + Iso-C6:0 ACP -> 5 H2O + 5 CO2 + 10 NADP + 5 ACP + Iso-C16:0 ACP  (cytosol)
   Genes: PRDB01000009_1_46 or PRDB01000011_1_113 or PRDB01000020_1_105

80. b-ketoacyl synthetase (C17:0), EC 2.3.1.179, 2.3.1.41
   18 H+ + 12 NADPH + 6 Malonyl-acyl-carrierprotein- + Fatty Acid (n-C5:0 ACP) -> 6 H2O + 6 CO2 + 12 NADP + 6 ACP + heptadecanoyl-ACP (n-C17:0ACP)  (cytosol)
   Genes: PRDB01000009_1_46 or PRDB01000011_1_113 or PRDB01000020_1_105

Genes: PRDB01000002_1_336, PRDB01000021_1_31, PRDB01000001_1_1161, PRDB01000017_1_95, PRDB01000004_1_486, PRDB01000011_1_115, PRDB01000009_1_46, PRDB01000011_1_113, PRDB01000011_1_117, PRDB01000020_1_105, PRDB01000004_1_465, PRDB01000010_1_166, PRDB01000010_1_174, PRDB01000031_1_36